galactose degradation III in an organism or community that the file does not name
Subsystem of ViNE (diCenzo-GC/ViNE_Reconstruction), a genome-scale metabolic model of an organism or community that the file does not name. It holds 12 reactions and 28 genes.

reaction | equation | compartment | EC | gene rule | PMID
Leave_MNXR99985_C: galactokinase | Leave_ATP[C] + Leave_ALPHA-D-GALACTOSE[C] → Leave_PROTON[C] + Leave_ADP[C] + Leave_GALACTOSE-1P[C] | C | - | Leave_MtrunA17Chr8g0389161 or Leave_MtrunA17Chr4g0068661 | -
Leave_MNXR140068_C: UTP—glucose-1-phosphate uridylyltransferase | Leave_PROTON[C] + Leave_GLC-1-P[C] + Leave_UTP[C] ⇌ Leave_UDP-GLUCOSE + Leave_PPI[C] | C | - | Leave_MtrunA17Chr3g0109761 or Leave_MtrunA17Chr3g0113901 or Leave_MtrunA17Chr5g0433871 or Leave_MtrunA17Chr3g0109771 | -
Leave_MNXR105057_C: UDP-glucose 4-epimerase | Leave_UDP-GALACTOSE ⇌ Leave_UDP-GLUCOSE | C | - | Leave_MtrunA17Chr8g0386331 or Leave_MtrunA17Chr5g0396581 or Leave_MtrunA17Chr8g0388261 or Leave_MtrunA17Chr5g0396571 or Leave_MtrunA17Chr2g0293521 or Leave_MtrunA17Chr4g0076751 | -
Leave_MNXR105057_G: UDP-glucose 4-epimerase | Leave_UDP-GALACTOSE ⇌ Leave_UDP-GLUCOSE | G | - | Leave_MtrunA17Chr8g0386331 or Leave_MtrunA17Chr5g0396581 or Leave_MtrunA17Chr8g0388261 or Leave_MtrunA17Chr5g0396571 or Leave_MtrunA17Chr2g0293521 | -
Root_MNXR99985_C: galactokinase | Root_ATP[C] + Root_ALPHA-D-GALACTOSE[C] → Root_PROTON[C] + Root_ADP[C] + Root_GALACTOSE-1P[C] | C | - | Root_MtrunA17Chr8g0389161 or Root_MtrunA17Chr4g0068661 | -
Root_MNXR140068_C: UTP—glucose-1-phosphate uridylyltransferase | Root_PROTON[C] + Root_GLC-1-P[C] + Root_UTP[C] ⇌ Root_PPI[C] + Root_UDP-GLUCOSE | C | - | Root_MtrunA17Chr3g0109761 or Root_MtrunA17Chr3g0113901 or Root_MtrunA17Chr5g0433871 or Root_MtrunA17Chr3g0109771 | -
Root_MNXR105057_C: UDP-glucose 4-epimerase | Root_UDP-GALACTOSE ⇌ Root_UDP-GLUCOSE | C | - | Root_MtrunA17Chr8g0386331 or Root_MtrunA17Chr5g0396581 or Root_MtrunA17Chr8g0388261 or Root_MtrunA17Chr5g0396571 or Root_MtrunA17Chr2g0293521 or Root_MtrunA17Chr4g0076751 | -
Root_MNXR105057_G: UDP-glucose 4-epimerase | Root_UDP-GALACTOSE ⇌ Root_UDP-GLUCOSE | G | - | Root_MtrunA17Chr8g0386331 or Root_MtrunA17Chr5g0396581 or Root_MtrunA17Chr8g0388261 or Root_MtrunA17Chr5g0396571 or Root_MtrunA17Chr2g0293521 | -
NoduleI_MNXR140068_C: UTP—glucose-1-phosphate uridylyltransferase | NoduleI_PROTON[C] + NoduleI_UTP[C] + NoduleI_GLC-1-P[C] ⇌ NoduleI_UDP-GLUCOSE + NoduleI_PPI[C] | C | - | NoduleI_MtrunA17Chr5g0433871 | -
NoduleIId_MNXR140068_C: UTP—glucose-1-phosphate uridylyltransferase | NoduleIId_PROTON[C] + NoduleIId_UTP[C] + NoduleIId_GLC-1-P[C] ⇌ NoduleIId_UDP-GLUCOSE + NoduleIId_PPI[C] | C | - | NoduleIId_MtrunA17Chr5g0433871 | -
NoduleIIp_MNXR140068_C: UTP—glucose-1-phosphate uridylyltransferase | NoduleIIp_PROTON[C] + NoduleIIp_UTP[C] + NoduleIIp_GLC-1-P[C] ⇌ NoduleIIp_UDP-GLUCOSE + NoduleIIp_PPI[C] | C | - | NoduleIIp_MtrunA17Chr5g0433871 | -
NoduleIZ_MNXR140068_C: UTP—glucose-1-phosphate uridylyltransferase | NoduleIZ_PROTON[C] + NoduleIZ_UTP[C] + NoduleIZ_GLC-1-P[C] ⇌ NoduleIZ_UDP-GLUCOSE + NoduleIZ_PPI[C] | C | - | NoduleIZ_MtrunA17Chr5g0433871 | -

Genes: Leave_MtrunA17Chr8g0389161, Leave_MtrunA17Chr4g0068661, Leave_MtrunA17Chr3g0109761, Leave_MtrunA17Chr3g0113901, Leave_MtrunA17Chr5g0433871, Leave_MtrunA17Chr3g0109771, Leave_MtrunA17Chr8g0386331, Leave_MtrunA17Chr5g0396581, Leave_MtrunA17Chr8g0388261, Leave_MtrunA17Chr5g0396571, Leave_MtrunA17Chr2g0293521, Leave_MtrunA17Chr4g0076751, Root_MtrunA17Chr8g0389161, Root_MtrunA17Chr4g0068661, Root_MtrunA17Chr3g0109761, Root_MtrunA17Chr3g0113901, Root_MtrunA17Chr5g0433871, Root_MtrunA17Chr3g0109771, Root_MtrunA17Chr8g0386331, Root_MtrunA17Chr5g0396581, Root_MtrunA17Chr8g0388261, Root_MtrunA17Chr5g0396571, Root_MtrunA17Chr2g0293521, Root_MtrunA17Chr4g0076751, NoduleI_MtrunA17Chr5g0433871, NoduleIId_MtrunA17Chr5g0433871, NoduleIIp_MtrunA17Chr5g0433871, NoduleIZ_MtrunA17Chr5g0433871